# De Novo Triacylglycerol Biosynthesis TG(18:1(11Z)/20:3(5Z,8Z,11Z)/22:4(7Z,10Z,13Z,16Z)) (SMP0075029, PW076045)

Organism: Bos taurus
Category: Metabolic

## Description
A triglyceride (TG, triacylglycerol, TAG, or triacylglyceride) is an ester derived from glycerol and three fatty acids. Triglycerides are the main constituents of body fat in humans and other animals, as well as vegetable fat. They are also present in the blood to enable the bidirectional transference of adipose fat and blood glucose from the liver, and are a major component of human skin oils (Wikipedia). De novo biosynthesis of triglycerides is also known as the phosphatidic acid pathway, and it is mainly associated with the liver and adipose tissue. All membrane-localized enzymes are coloured dark green in the image. First, dihydroxyacetone phosphate (or glycerone phosphate) from glycolysis is used by the cytosolic enzyme glycerol-3-phosphate dehydrogenase [NAD(+)] to synthesize sn-glycerol 3-phosphate. Second, the mitochondrial outer membrane enzyme glycerol-3-phosphate acyltransferase esterifies an acyl-group to the sn-1 position of sn-glycerol 3-phosphate to form 1-acyl-sn-glycerol 3-phosphate (lysophosphatidic acid or LPA). The next three steps are localized to the endoplasmic reticulum membrane. The enzyme 1-acyl-sn-glycerol-3-phosphate acyltransferase converts LPA into phosphatidic acid (1,2-diacyl-sn-glycerol 3-phosphate) by esterifying an acyl-group to the sn-2 position of the glycerol backbone. Next, magnesium-dependent phosphatidate phosphatase catalyzes the conversion of phosphatidic acid into diacylglycerol. Last, the enzyme diacylglycerol O-acyltransferase synthesizes triacylglycerol from diacylglycerol and a fatty acyl-CoA.

## Proteins
Glycerol-3-phosphate dehydrogenase [NAD(+)], cytoplasmic (GPD1, Q5EA88); Dihydroxyacetone phosphate acyltransferase (GNPAT, A4IF87); Lipin 1 (LPIN1, E1BPE8); Diacylglycerol O-acyltransferase 1 (DGAT1, Q8MK44); 1-acyl-sn-glycerol-3-phosphate acyltransferase alpha (AGPAT1, Q95JH2)

## Metabolites
Adrenoyl-CoA; Coenzyme A; DG(18:1(11Z)/20:3(5Z,8Z,11Z)/0:0); Dihydroxyacetone phosphate; Glycerol 3-phosphate; Hydrogen Ion; LPA(18:1(11Z)/0:0); Meadoyl-CoA; NAD; NADH; PA(18:1(11Z)/20:3(5Z,8Z,11Z)); Phosphate; TG(18:1(11Z)/20:3(5Z,8Z,11Z)/22:4(7Z,10Z,13Z,16Z)); Water; cis-Vaccenoyl-CoA

## Reactions
1. NADH + Dihydroxyacetone phosphate + Hydrogen Ion => NAD + Glycerol 3-phosphate; catalyst: Glycerol-3-phosphate dehydrogenase [NAD(+)], cytoplasmic (GPD1)
2. Glycerol 3-phosphate + cis-Vaccenoyl-CoA => Coenzyme A + LPA(18:1(11Z)/0:0); catalyst: Dihydroxyacetone phosphate acyltransferase (GNPAT)
3. Transport: LPA(18:1(11Z)/0:0) [Mitochondrial Outer Membrane] => LPA(18:1(11Z)/0:0) [Endoplasmic Reticulum Membrane]
4. Meadoyl-CoA + LPA(18:1(11Z)/0:0) => Coenzyme A + PA(18:1(11Z)/20:3(5Z,8Z,11Z)); catalyst: 1-acyl-sn-glycerol-3-phosphate acyltransferase alpha (AGPAT1)
5. Water + PA(18:1(11Z)/20:3(5Z,8Z,11Z)) => DG(18:1(11Z)/20:3(5Z,8Z,11Z)/0:0) + Phosphate; catalyst: Lipin 1 (LPIN1)
6. DG(18:1(11Z)/20:3(5Z,8Z,11Z)/0:0) + Adrenoyl-CoA => Coenzyme A + TG(18:1(11Z)/20:3(5Z,8Z,11Z)/22:4(7Z,10Z,13Z,16Z)); catalyst: Diacylglycerol O-acyltransferase 1 (DGAT1)

## Linked pathways
Glycolysis via Dihydroxyacetone phosphate